# RNA polymerase - Rhodococcus sp. DN22
KEGG pathway rhoo03020
Organism: Rhodococcus sp. DN22 (Prokaryotes > Bacteria > Actinomycetota > Rhodococcus)
Projected from a reference pathway through KEGG orthologs, so not all of it need apply to this organism.
Only part of this genome's gene assignments is listed here.
Class: Genetic Information Processing > Transcription

[Genes]
rpoB (RA302_08690): DNA-directed RNA polymerase subunit beta [K03043; EC 2.7.7.6]
rpoZ (RA302_14230): DNA-directed RNA polymerase subunit omega [K03060; EC 2.7.7.6]
